# Biosynthesis of unsaturated fatty acids - Leclercia sp. Colony189
KEGG pathway ler01040
Organism: Leclercia sp. Colony189 (Prokaryotes > Bacteria > Enterobacteria > Leclercia)
The steps and any description are KEGG's general ones. This genome's genes are matched to them by orthology.
Class: Metabolism > Lipid metabolism

Reactions
- Palmitoyl-CoA => Hexadecanoic acid. Palmitoyl-CoA + H2O <=> CoA + Hexadecanoic acid (R01274, EC 3.1.2.2, 3.1.2.20, 3.1.2.-). Catalysed by acyl-CoA thioesterase I: tesA (GNG29_05500); acyl-CoA thioesterase II: tesB (GNG29_05275); acyl-CoA thioesterase: yciA (GNG29_12610).
